One subsystem of Path2Models BMID000000142722, a genome-scale metabolic model of Escherichia coli UMNK88: 19 reactions and 28 genes.
The model assigns no subsystems; reactions are grouped by the KEGG pathway of their KEGG reaction, so a group may be only a fragment of its pathway. Arrows are two-way because the pipeline did not curate directions.

1. L-Glutamate:ammonia ligase (ADP-forming), EC 6.3.1.2
   H(+) + L-glutamine zwitterion + ADP + phosphate <-> NH4(+) + ATP + L-glutamate  (intracellular)
   Genes: UMNK88_4703 or UMNK88_1944 or UMNK88_538
   KEGG R00253

2. L-Glutamate:NADP+ oxidoreductase (transaminating), EC 1.4.1.13
   H(+) + 2-oxoglutarate + L-glutamine zwitterion + NADPH <-> NADP(+) + 2 L-glutamate  (intracellular)
   Genes: UMNK88_3974 or UMNK88_3975 or UMNK88_2226 or UMNK88_708
   KEGG R00114

3. L-glutamate:NAD+ oxidoreductase (transaminating), EC 1.4.1.14
   H(+) + NADH(2-) + 2-oxoglutarate + L-glutamine zwitterion <-> NAD(+) + 2 L-glutamate  (intracellular)
   Genes: UMNK88_3974 or UMNK88_3975 or UMNK88_2226 or UMNK88_708
   KEGG R00093

4. L-Glutamate:NADP+ oxidoreductase (deaminating), EC 1.4.1.13, 1.4.1.2, 1.4.1.3, 1.4.1.4
   H2O + NADP(+) + L-glutamate <-> H(+) + NH4(+) + 2-oxoglutarate + NADPH  (intracellular)
   Genes: UMNK88_2226 or UMNK88_3974 or UMNK88_3975
   KEGG R00248

5. L-glutamate:NAD+ oxidoreductase (deaminating), EC 1.4.1.2, 1.4.1.3, 1.4.1.4
   H2O + NAD(+) + L-glutamate <-> H(+) + NADH(2-) + NH4(+) + 2-oxoglutarate  (intracellular)
   Genes: UMNK88_2226 or UMNK88_3974 or UMNK88_3975
   KEGG R00243

6. NIRBD-RXN.c, EC 1.6.6.-, 1.7.1.4
   5 H(+) + 3 NADH(2-) + nitrite <-> NH4(+) + 2 H2O + 3 NAD(+)  (intracellular)
   Genes: UMNK88_4131 or UMNK88_4132 or UMNK88_4931
   KEGG R00787

7. nitrite:NAD+ oxidoreductase, EC 1.17.3.2, 1.7.1.1, 1.7.1.2
   H(+) + NADH(2-) + nitrate <-> nitrite + H2O + NAD(+)  (intracellular)
   Genes: UMNK88_1544 or UMNK88_1545 or UMNK88_1546 or UMNK88_1547 or UMNK88_1869 or UMNK88_1870 or UMNK88_1871 or UMNK88_1872 or UMNK88_2750 or UMNK88_2753
   KEGG R00794

8. nitrite:acceptor oxidoreductase, EC 1.7.99.4
   nitrite + H2O + an oxidized electron acceptor <-> nitrate + AH2  (intracellular)
   Genes: UMNK88_1544 or UMNK88_1545 or UMNK88_1546 or UMNK88_1547 or UMNK88_1869 or UMNK88_1870 or UMNK88_1871 or UMNK88_1872 or UMNK88_2750 or UMNK88_2753
   KEGG R00798

9. nitrite:ferredoxin oxidoreductase, EC 1.7.7.2
   nitrite + 2 oxidized ferredoxin + H2O <-> 2 reduced ferredoxin + nitrate  (intracellular)
   Genes: UMNK88_1544 or UMNK88_1545 or UMNK88_1546 or UMNK88_1547 or UMNK88_1869 or UMNK88_1870 or UMNK88_1871 or UMNK88_1872 or UMNK88_2750 or UMNK88_2753
   KEGG R00791

10. reduced ferredoxin:dinitrogen oxidoreductase (ATP-hydrolysing), EC 1.18.6.1
   8 H(+) + 8 reduced ferredoxin + 16 H2O + 16 ATP + dinitrogen <-> 2 NH4(+) + 8 oxidized ferredoxin + 16 ADP + 16 phosphate + H2  (intracellular)
   Genes: UMNK88_721
   KEGG R05185

11. Ammonia:ferredoxin oxidoreductase, EC 1.7.7.1
   7 H(+) + nitrite + 6 reduced ferredoxin <-> NH4(+) + 6 oxidized ferredoxin + 2 H2O  (intracellular)
   Genes: UMNK88_4131 or UMNK88_4132 or UMNK88_4931
   KEGG R00790

12. ammonia:ferricytochrome-c oxidoreductase, EC 1.7.2.2
   6 H(+) + nitrite + 6 ferrocytochrome c <-> NH4(+) + 2 H2O + 6 ferricytochrome c  (intracellular)
   Genes: UMNK88_4931 or UMNK88_4131 or UMNK88_4132
   KEGG R05712

13. Nitrite reductase (NAD(P)H), EC 1.7.1.4
   5 H(+) + nitrite + 3 NADPH <-> NH4(+) + 2 H2O + 3 NADP(+)  (intracellular)
   Genes: UMNK88_4131 or UMNK88_4132 or UMNK88_4931
   KEGG R00789

14. nitrite:NADP+ oxidoreductase, EC 1.7.1.1, 1.7.1.2, 1.7.1.3
   H(+) + nitrate + NADPH <-> nitrite + H2O + NADP(+)  (intracellular)
   Genes: UMNK88_1544 or UMNK88_1545 or UMNK88_1546 or UMNK88_1547 or UMNK88_1869 or UMNK88_1870 or UMNK88_1871 or UMNK88_1872 or UMNK88_2750 or UMNK88_2753
   KEGG R00796

15. Reduced flavodoxin:dinitrogen oxidoreductase (ATP-hydrolysing), EC 1.19.6.1
   H2O + ATP + 6 a reduced flavodoxin + dinitrogen <-> 2 NH4(+) + 6 an oxidized flavodoxin + ADP + phosphate  (intracellular)
   Genes: UMNK88_721
   KEGG R05186

16. Carbon-dioxide:ammonia ligase (ADP-forming,carbamate-phosphorylating), EC 6.3.4.16
   3 H(+) + carbamoyl phosphate(2-) + 2 ADP + phosphate <-> CO(2) + NH4(+) + H2O + 2 ATP  (intracellular)
   Genes: UMNK88_3566 or UMNK88_370 or UMNK88_4645 or UMNK88_571
   KEGG R00149

17. carbonate hydro-lyase (carbon-dioxide-forming), EC 1.6.5.4, 4.2.1.1
   H(+) + bicarbonate <-> CO(2) + H2O  (intracellular)
   Genes: UMNK88_125 or UMNK88_388
   KEGG R00132, R10092

18. Cyanate C-N-lyase, EC 4.2.1.104
   H(+) + CO(2) + carbamate <-> H(+) + isocyanic acid + bicarbonate  (intracellular)
   Genes: UMNK88_389
   KEGG R03546

19. ATP:carbamate phosphotransferase, EC 2.7.2.2, 6.3.4.16
   ATP + carbamate <-> carbamoyl phosphate(2-) + ADP  (intracellular)
   Genes: UMNK88_3566 or UMNK88_370 or UMNK88_4645 or UMNK88_571
   KEGG R01395

Genes: UMNK88_3974, UMNK88_3975, UMNK88_2226, UMNK88_708, UMNK88_4703, UMNK88_1944, UMNK88_538, UMNK88_1544, UMNK88_1545, UMNK88_1546, UMNK88_1547, UMNK88_1869, UMNK88_1870, UMNK88_1871, UMNK88_1872, UMNK88_2750, UMNK88_2753, UMNK88_4931, UMNK88_4131, UMNK88_4132, UMNK88_125, UMNK88_388, UMNK88_389, UMNK88_3566, UMNK88_370, UMNK88_4645, UMNK88_571, UMNK88_721

Subsystem: Nitrogen metabolism